Peptidoglycan biosynthesis in an organism or community that the file does not name
Subsystem of Pseudomonas_E_yamanorum_MAG_01_testmultiplegenomes (TheMEMOLab/SalmonMicrobialGenomeAtlas_SMGA), a genome-scale metabolic model of an organism or community that the file does not name. It holds 7 reactions and 7 genes.
The model file names no subsystems; reactions are grouped by the subsystem or pathway that their identifiers have in BiGG, VMH, KEGG or MetaCyc, so a group may be only a fragment of its pathway.

- ATP + D-Alanyl-D-alanine + UDP-N-acetylmuramoyl-L-alanyl-gamma-D-glutamyl-L-lysine -> H+ + ADP + Phosphate + UDP-N-acetylmuramoyl-L-alanyl-gamma-D-glutamyl-L-lysyl-D-alanyl-D-alanine in the cytosol. UDP N acetylmuramoyl L alanyl D glutamyl L lysine alanyl D alanine (EC 6.3.2.10), encoded by Pseudomonas_E_yamanorum_MAG_01__testmultiplegenomes.RAST.CDS.2985.
- UDP-N-acetylmuramoyl-L-alanyl-gamma-D-glutamyl-L-lysyl-D-alanyl-D-alanine + Undecaprenyl phosphate <-> UMP + Undecaprenyl-diphospho-N-acetylmuramoyl-L-alanyl-gamma-D-glutamyl-L-lysyl-D-alanyl-D-alanine in the cytosol. UDPMurAcoyl L Ala D gamma Glu L Lys D Ala D Ala undecaprenyl phosphate phospho N acetylmuramoyl pentapeptide transferase (EC 2.7.8.13), encoded by Pseudomonas_E_yamanorum_MAG_01__testmultiplegenomes.RAST.CDS.2986.
- UDP-N-acetyl-D-glucosamine + Undecaprenyl-diphospho-N-acetylmuramoyl-L-alanyl-gamma-D-glutamyl-L-lysyl-D-alanyl-D-alanine <-> UDP + Undecaprenyl-diphospho-N-acetylmuramoyl-(N-acetylglucosamine)-L-alanyl-gamma-D-glutamyl-L-lysyl-D-alanyl-D-alanine in the cytosol. UDP N acetyl D glucosamine N acetyl alpha D muramyloyl L Ala gamma D Glu L Lys D Ala D Ala diphosphoundecaprenol 4 beta N acetylglucosaminlytransferase (EC 2.4.1.227), encoded by Pseudomonas_E_yamanorum_MAG_01__testmultiplegenomes.RAST.CDS.2989.
- ATP + Ammonium + Undecaprenyl-diphospho-N-acetylmuramoyl-(N-acetylglucosamine)-L-alanyl-gamma-D-glutamyl-L-lysyl-D-alanyl-D-alanine -> H+ + ADP + Phosphate + Undecaprenyl-diphospho-N-acetylmuramoyl-(N-acetylglucosamine)-L-alanyl-D-isoglutaminyl-L-lysyl-D-alanyl-D-alanine in the cytosol. Undecaprenyl diphospho N acetylmuramoyl N acetylglucosamine L alanyl gamma D glutamyl L lysyl D alanyl D alanine ammonia ligase ADP forming (EC 6.3.5.-), encoded by Pseudomonas_E_yamanorum_MAG_01__testmultiplegenomes.RAST.CDS.3445.
- UDP-N-acetylmuramoyl-L-alanyl-D-glutamyl-meso-2,6-diaminopimeloyl-D-alanyl-D-alanine + Undecaprenyl phosphate <-> UMP + Undecaprenyl-diphospho-N-acetylmuramoyl-L-alanyl-D-glutamyl-meso-2,6-diaminopimeloyl-D-alanyl-D-alanine in the cytosol. UDP N acetylmuramoyl L alanyl gamma D glutamyl meso 2 6 diaminopimeloyl D alanyl D alanine undecaprenyl phosphate phospho N acetylmuramoyl pentapeptide transferase (EC 2.7.8.13), encoded by Pseudomonas_E_yamanorum_MAG_01__testmultiplegenomes.RAST.CDS.2986.
- UDP-N-acetyl-D-glucosamine + Undecaprenyl-diphospho-N-acetylmuramoyl-L-alanyl-D-glutamyl-meso-2,6-diaminopimeloyl-D-alanyl-D-alanine <-> UDP + Undecaprenyl-diphospho-N-acetylmuramoyl-(N-acetylglucosamine)-L-ala-D-glu-meso-2,6-diaminopimeloyl-D-ala-D-ala in the cytosol. UDP N acetyl D glucosamine undecaprenyl diphospho N acetylmuramoyl L alanyl gamma D glutamyl meso 2 6 diaminopimeloyl D alanyl D alanine 4 beta N acetylglucosaminlytransferase (EC 2.4.1.227), encoded by Pseudomonas_E_yamanorum_MAG_01__testmultiplegenomes.RAST.CDS.2989.
- H2O + Undecaprenyl diphosphate -> 2 H+ + Phosphate + Undecaprenyl phosphate in the cytosol. undecaprenyl diphosphate phosphohydrolase (EC 3.6.1.27), encoded by Pseudomonas_E_yamanorum_MAG_01__testmultiplegenomes.RAST.CDS.213 or Pseudomonas_E_yamanorum_MAG_01__testmultiplegenomes.RAST.CDS.107 or Pseudomonas_E_yamanorum_MAG_01__testmultiplegenomes.RAST.CDS.1171.

Genes: Pseudomonas_E_yamanorum_MAG_01__testmultiplegenomes.RAST.CDS.2985, Pseudomonas_E_yamanorum_MAG_01__testmultiplegenomes.RAST.CDS.3445, Pseudomonas_E_yamanorum_MAG_01__testmultiplegenomes.RAST.CDS.2989, Pseudomonas_E_yamanorum_MAG_01__testmultiplegenomes.RAST.CDS.213, Pseudomonas_E_yamanorum_MAG_01__testmultiplegenomes.RAST.CDS.107, Pseudomonas_E_yamanorum_MAG_01__testmultiplegenomes.RAST.CDS.1171, Pseudomonas_E_yamanorum_MAG_01__testmultiplegenomes.RAST.CDS.2986